Propanoate metabolism in Lactobacillus iners DSM 13335
Subsystem of 525328.13 (emmamglass/bacterialvaginosis_interactions), a genome-scale metabolic model of Lactobacillus iners DSM 13335. It holds 3 reactions and 6 genes.
The model file names no subsystems; reactions are grouped by the subsystem or pathway that their identifiers have in BiGG, VMH, KEGG or MetaCyc, so a group may be only a fragment of its pathway.
Identifiers like ljo:LJ_0274 are KEGG genes, often of other species, which seem to stand in for this genome's matching genes.

- 2-Hydroxybutyrate + NAD <=> 2-Oxobutyrate + NADH + H+ in the cytosol. 2-Hydroxybutyrate:NAD+ oxidoreductase (EC 1.1.1.27), encoded by ljo:LJ_0274 or lay:LAB52_07655.
- Propionate + ATP <=> Propionyl phosphate + ADP in the cytosol. ATP:propanoate phosphotransferase (EC 2.7.2.1, 2.7.2.15), encoded by ljf:FI9785_1297 or achr:C2U31_11105 or lpw:LpgJCM5343_12670.
- Propionyl-CoA + Phosphate <=> CoA + Propionyl phosphate in the cytosol. PTAALT-RXN (EC 2.3.1.-, 2.3.1.222, 2.3.1.8), encoded by lga:LGAS_1296.

Genes: ljo:LJ_0274, lay:LAB52_07655, ljf:FI9785_1297, achr:C2U31_11105, lpw:LpgJCM5343_12670, lga:LGAS_1296